One subsystem of KBase model GCF_000023585.1, a genome-scale metabolic model of Paenibacillus sp. JDR-2: 16 reactions and 9 genes.
The model file names no subsystems; reactions are grouped by the subsystem or pathway that their identifiers have in BiGG, VMH, KEGG or MetaCyc, so a group may be only a fragment of its pathway.

1. (2S,3S)-3-hydroxy-2-methylbutanoyl-CoA:NAD+ oxidoreductase, EC 1.1.1.178, 1.1.1.35
   NAD + 2-methyl-3-hydroxy-butyryl-CoA <-> NADH + H+ + 2-Methylacetoacetyl-CoA  (cytosol)
   Genes: PJDR2_RS02605 and PJDR2_RS12480

2. acetyl-CoA:propanoyl-CoA 2-C-acetyltransferase, EC 2.3.1.16, 2.3.1.9
   Acetyl-CoA + Propionyl-CoA <-> CoA + 2-Methylacetoacetyl-CoA  (cytosol)
   Genes: PJDR2_RS14025 or PJDR2_RS02610

3. L-Isoleucine:2-oxoglutarate aminotransferase, EC 2.6.1.42
   2-Oxoglutarate + L-Isoleucine <-> L-Glutamate + 3MOP  (cytosol)
   Genes: PJDR2_RS12730

4. L-Valine:2-oxoglutarate aminotransferase, EC 2.6.1.42, 2.6.1.6
   2-Oxoglutarate + L-Valine <-> L-Glutamate + 3-Methyl-2-oxobutanoate  (cytosol)
   Genes: PJDR2_RS12730

5. L-Leucine:2-oxoglutarate aminotransferase, EC 2.6.1.42, 2.6.1.6, 2.6.1.67
   2-Oxoglutarate + L-Leucine <-> L-Glutamate + 4MOP  (cytosol)
   Genes: PJDR2_RS12730

6. L-leucine:NAD+ oxidoreductase(deaminating), EC 1.4.1.9
   H2O + NAD + L-Leucine <-> NADH + NH3 + H+ + 4MOP  (cytosol)
   Genes: PJDR2_RS30025

7. rxn07432, EC 1.2.4.4
   TPP + H+ + 4MOP -> CO2 + 3-Methyl-1-hydroxybutyl-TPP  (cytosol)
   Genes: PJDR2_RS11815 and PJDR2_RS11820

8. rxn07433, EC 1.2.4.4
   Lipoamide + 3-Methyl-1-hydroxybutyl-TPP <-> TPP + S-(3-Methylbutanoyl)-dihydrolipoamide-E  (cytosol)
   Genes: PJDR2_RS11815 and PJDR2_RS11820

9. rxn07431, EC 1.2.4.4
   Lipoamide + 2-Methyl-1-hydroxypropyl-TPP <-> TPP + S-(2-Methylpropionyl)-dihydrolipoamide  (cytosol)
   Genes: PJDR2_RS11815 and PJDR2_RS11820

10. rxn07434, EC 1.2.4.4
   TPP + H+ + 3MOP -> CO2 + 2-Methyl-1-hydroxybutyl-TPP  (cytosol)
   Genes: PJDR2_RS11815 and PJDR2_RS11820

11. rxn07435, EC 1.2.4.4
   Lipoamide + 2-Methyl-1-hydroxybutyl-TPP <-> TPP + S-(2-Methylbutanoyl)-dihydrolipoamide-E  (cytosol)
   Genes: PJDR2_RS11815 and PJDR2_RS11820

12. rxn07430, EC 1.2.4.4
   TPP + H+ + 3-Methyl-2-oxobutanoate -> CO2 + 2-Methyl-1-hydroxypropyl-TPP  (cytosol)
   Genes: PJDR2_RS11815 and PJDR2_RS11820

13. 3-methylbutanoyl-CoA:enzyme N6-(dihydrolipoyl)lysine S-(3-methylbutanoyl)transferase, EC 2.3.1.168
   CoA + S-(3-Methylbutanoyl)-dihydrolipoamide-E -> Dihydrolipoamide + Isovaleryl-CoA  (cytosol)

14. L-Valine:NAD+ oxidoreductase(deaminating), EC 1.4.1.-, 1.4.1.23, 1.4.1.9
   H2O + NAD + L-Valine <-> NADH + NH3 + H+ + 3-Methyl-2-oxobutanoate  (cytosol)
   Genes: PJDR2_RS30025

15. (2S,3S)-3-Hydroxy-2-methylbutanoyl-CoA hydro-liase, EC 4.2.1.17
   2-methyl-3-hydroxy-butyryl-CoA <-> H2O + Tiglyl-CoA  (cytosol)
   Genes: PJDR2_RS02605

16. (R)-Methylmalonyl-CoA CoA-carbonylmutase, EC 5.4.99.2
   L-methylmalonyl-CoA <-> Succinyl-CoA  (cytosol)
   Genes: PJDR2_RS13150

Genes: PJDR2_RS11815, PJDR2_RS11820, PJDR2_RS02605, PJDR2_RS12480, PJDR2_RS12730, PJDR2_RS30025, PJDR2_RS13150, PJDR2_RS14025, PJDR2_RS02610

Subsystem: Valine, leucine and isoleucine degradation